One subsystem of AGORA2 Campylobacter jejuni subsp jejuni HB93 13, a genome-scale metabolic model of Campylobacter jejuni subsp jejuni HB93 13, version 2.01: 9 reactions and 7 genes.

1. ATP:2-deoxy-5-hydroxymethylcytidine-5-diphosphate phosphotransferase
   2-Deoxy-5-hydroxymethylcytidine-5-diphosphate + ATP <=> 2-Deoxy-5-hydroxymethylcytidine-5-triphosphate + ADP  (cytosol)
   Genes: WP_002854376.1

2. Cytidine Deaminase, EC 3.5.4.5
   Cytidine + H2O + H+ => Ammonium + Uridine  (cytosol)
   Genes: CJJHB9313_RS02865

3. Deoxycytidine Deaminase, EC 3.5.4.5
   Deoxycytidine + H2O + H+ => Deoxyuridine + Ammonium  (cytosol)
   Genes: CJJHB9313_RS02865

4. Dihydropyrimidinase (5, 6-Dihydrouracil), EC 3.5.2.2
   5,6-dihydrouracil + H2O => N-carbamoyl-beta-alaninate + H+  (cytosol)
   Genes: CJJHB9313_RS01765

5. DUTP Diphosphatase, EC 3.6.1.-, 3.6.1.23, 3.6.1.9
   dUTP + H2O => dUMP + H+ + Diphosphate  (cytosol)
   Genes: CJJHB9313_RS02170 or WP_002854708.1

6. 5-Nucleotidase (dUMP), EC 3.1.3.5, 3.1.3.89
   dUMP + H2O => Deoxyuridine + phosphate  (cytosol)
   Genes: CJJHB9313_RS01790

7. 5, 6-Dihydrouracil:NAD+ Oxidoreductase, EC 1.3.1.1
   5,6-dihydrouracil + NAD+ => H+ + NADH + uracil  (cytosol)
   Genes: WP_002857321.1

8. 5, 6-Dihydrothymine:NAD+ Oxidoreductase, EC 1.3.1.1
   H+ + NADH + Thymine => 5,6-dihydrothymine + NAD+  (cytosol)
   Genes: WP_002857321.1

9. Dihydropyrimidinase (Dihydrothymine), EC 3.5.2.2
   5,6-dihydrothymine + H2O => 3-Ureidoisobutyrate + H+  (cytosol)
   Genes: CJJHB9313_RS01765

Genes: WP_002854376.1, CJJHB9313_RS02865, CJJHB9313_RS01765, CJJHB9313_RS02170, WP_002854708.1, CJJHB9313_RS01790, WP_002857321.1

Subsystem: Pyrimidine catabolism